Methionine Metabolism in Escherichia coli (genome 562.13958)
Subsystem of BiGGr 562_13958, a genome-scale metabolic model of Escherichia coli (genome 562.13958). It holds 14 reactions and 10 genes.
The model file names no subsystems; reactions are grouped by the subsystem or pathway that their identifiers have in BiGG, VMH, KEGG or MetaCyc, so a group may be only a fragment of its pathway.

reaction | equation | compartment | EC | gene rule | PMID
homoserine O-succinyltransferase | L-homoserine + succinyl-CoA(5-) → coenzyme A(4-) + O-succinyl-L-homoserinate(1-) | cytosol | 2.3.1.46 | ADJIJLNK_04002 | -
L-amino acid N-acyltransferase | acetyl-CoA(4-) + L-methionine ⇌ N-acetyl-L-methionine(1-) + coenzyme A(4-) + hydron | cytosol | - | ADJIJLNK_01448 | -
O-succinylhomoserine lyase (L-cysteine) | L-cysteine zwitterion + O-succinyl-L-homoserinate(1-) → L-cystathionine + hydron + succinate(2-) | cytosol | 2.5.1.48 | ADJIJLNK_03928 | -
cystathionine b-lyase | L-cystathionine + H2O → L-homocysteine zwitterion + ammonium + pyruvate | cytosol | 4.4.1.8 | ADJIJLNK_02994 or ADJIJLNK_01622 | -
homocysteine S-methyltransferase | (S)-S-adenosyl-L-methionine + L-homocysteine zwitterion → S-adenosyl-L-homocysteine zwitterion + hydron + L-methionine | cytosol | 2.1.1, 2.1.1.10 | ADJIJLNK_00261 | -
S-adenosylhomocysteine nucleosidase | S-adenosyl-L-homocysteine zwitterion + H2O → adenine + S-(5-deoxy-D-ribos-5-yl)-L-homocysteine | cytosol | 3.2.2.9 | ADJIJLNK_00154 | -
S-ribosylhomocysteine cleavage enzyme | S-(5-deoxy-D-ribos-5-yl)-L-homocysteine → (S)-4,5-dihydroxypentane-2,3-dione + L-homocysteine zwitterion | cytosol | 4.4.1.21 | ADJIJLNK_02675 | -
autoinducer-2 kinase | ATP(4-) + (S)-4,5-dihydroxypentane-2,3-dione → ADP(3-) + (2S)-2-hydroxy-3,4-diketopentyl phosphate(2-) + hydron | cytosol | - | ADJIJLNK_01510 | -
4,5-dihydroxy-2,3-pentanedione cyclization (spontaneous) | (S)-4,5-dihydroxypentane-2,3-dione → (2R,4S)-2-methyl-2,4-dihydroxydihydrofuran-3-one | cytosol | - | none (spontaneous) | -
(2R,4S)-2-methyl-2,3,3,4-tetrahydroxytetrahydrofuran synthesis (spontaneous) | H2O + (2R,4S)-2-methyl-2,4-dihydroxydihydrofuran-3-one → (2R,4S)-2-methyltetrahydrofuran-2,3,3,4-tetrol | cytosol | - | none (spontaneous) | -
Homocysteine Methyltransferase | L-homocysteine zwitterion + S-methyl-L-methionine → hydron + 2 L-methionine | cytosol | 2.1.1.10 | ADJIJLNK_00261 | -
methionine adenosyltransferase | ATP(4-) + H2O + L-methionine → (S)-S-adenosyl-L-methionine + phosphate + diphosphate(3-) | cytosol | 2.5.1.6 | ADJIJLNK_02929 | -
methionine oxidation (spontaneous) | hydrogen peroxide + L-methionine → H2O + L-methionine (S)-S-oxide | cytosol | - | none (spontaneous) | -
methionine oxidation 2 (spontaneous) | hydrogen peroxide + L-methionine → H2O + L-methionine (R)-S-oxide | cytosol | - | none (spontaneous) | -

Genes: ADJIJLNK_00261, ADJIJLNK_04002, ADJIJLNK_02675, ADJIJLNK_02929, ADJIJLNK_00154, ADJIJLNK_02994, ADJIJLNK_01622, ADJIJLNK_03928, ADJIJLNK_01510, ADJIJLNK_01448